Butanoate metabolism - Clostridium botulinum A ATCC 3502
KEGG pathway cbo00650
Organism: Clostridium botulinum A ATCC 3502 (Prokaryotes > Bacteria > Clostridia > Clostridium)
Derived from the reference map by orthology, which does not show that the pathway is active here.
Class: Metabolism > Carbohydrate metabolism

[Reactions]
  Acetyl-CoA <=> Acetoacetyl-CoA. 2 Acetyl-CoA <=> CoA + Acetoacetyl-CoA (R00238, EC 2.3.1.9). Catalysed by acetyl-CoA C-acetyltransferase: thl (CBO3200).
  L-Glutamate => 4-Aminobutanoate. L-Glutamate <=> 4-Aminobutanoate + CO2 (R00261, EC 4.1.1.15). Catalysed by glutamate decarboxylase: gadA (CBO1917).
  Acetoacetyl-CoA <=> Acetoacetate. Acetoacetyl-CoA + Acetate <=> Acetoacetate + Acetyl-CoA (R01359, EC 2.8.3.8). Catalysed by acetate CoA/acetoacetate CoA-transferase alpha subunit: ctfA (CBO2847); acetate CoA/acetoacetate CoA-transferase beta subunit: ctfB (CBO2848).
  Pyruvate => Acetyl-CoA. Acetyl-CoA + Formate <=> CoA + Pyruvate (R00212, EC 2.3.1.54). Catalysed by formate C-acetyltransferase: pflA (CBO3216).
  (R)-Acetoin <=> (R,R)-Butane-2,3-diol. (R,R)-Butane-2,3-diol + NAD+ <=> (R)-Acetoin + NADH + H+ (R02946, EC 1.1.1.4). Catalysed by (R,R)-butanediol dehydrogenase / meso-butanediol dehydrogenase / diacetyl reductase: CBO2217.
  Diacetyl => (R)-Acetoin. (R)-Acetoin + NAD+ <=> Diacetyl + NADH + H+ (R02855, EC 1.1.1.303). Catalysed by (R,R)-butanediol dehydrogenase / meso-butanediol dehydrogenase / diacetyl reductase: CBO2217.
  Pyruvate => Acetyl-CoA. 2 Reduced ferredoxin + Acetyl-CoA + CO2 + 2 H+ <=> 2 Oxidized ferredoxin + Pyruvate + CoA (R01196, EC 1.2.7.1, 1.2.7.11). Catalysed by 2-oxoglutarate/2-oxoacid ferredoxin oxidoreductase subunit alpha: CBO3423; 2-oxoglutarate/2-oxoacid ferredoxin oxidoreductase subunit beta: CBO3422; pyruvate-ferredoxin/flavodoxin oxidoreductase: nifJ1 (CBO1192), nifJ2 (CBO2760).
  Butanal => Butanoyl-CoA. Butanal + CoA + NAD+ <=> Butanoyl-CoA + NADH + H+ (R01172, EC 1.2.1.10). Catalysed by acetaldehyde dehydrogenase (acetylating): eutE (CBO2108); acetaldehyde dehydrogenase / alcohol dehydrogenase: adhE (CBO0345).
  Butanoyl-CoA <=> Butanoylphosphate. Butanoyl-CoA + Orthophosphate <=> CoA + Butanoylphosphate (R01174, EC 2.3.1.19). Catalysed by phosphate butyryltransferase: ptb1 (CBO3118), ptb2 (CBO3427).
  Butanoyl-CoA => Crotonoyl-CoA. Butanoyl-CoA + FAD <=> FADH2 + Crotonoyl-CoA (R01175, EC 1.3.8.1). Catalysed by butyryl-CoA dehydrogenase: bcd (CBO3199).
  Butanoyl-CoA <=> Butanoic acid. Butanoyl-CoA + Acetate <=> Butanoic acid + Acetyl-CoA (R01179, EC 2.8.3.8). Catalysed by acetate CoA/acetoacetate CoA-transferase alpha subunit: ctfA; acetate CoA/acetoacetate CoA-transferase beta subunit: ctfB.
  Butanoic acid <=> Butanoylphosphate. ATP + Butanoic acid <=> ADP + Butanoylphosphate (R01688, EC 2.7.2.7). Catalysed by butyrate kinase: buk1 (CBO3426), buk2 (CBO3428).
  Crotonoyl-CoA <=> (S)-3-Hydroxybutanoyl-CoA. (S)-3-Hydroxybutanoyl-CoA <=> Crotonoyl-CoA + H2O (R03026, EC 4.2.1.150). Catalysed by short-chain-enoyl-CoA hydratase: crt (CBO3202).
  (S)-3-Hydroxybutanoyl-CoA <=> Acetoacetyl-CoA. (S)-3-Hydroxybutanoyl-CoA + NADP+ <=> Acetoacetyl-CoA + NADPH + H+ (R01976, EC 1.1.1.157). Catalysed by 3-hydroxybutyryl-CoA dehydrogenase: hbd (CBO3201).
  Butanal <=> 1-Butanol. Butanal + NADH + H+ <=> 1-Butanol + NAD+ (R03544, EC 1.1.1.-). Catalysed by butanol dehydrogenase: bdh (CBO1407).
  Butanal <=> 1-Butanol. Butanal + NADPH + H+ <=> 1-Butanol + NADP+ (R03545, EC 1.1.1.-). Catalysed by butanol dehydrogenase: bdh.
  meso-2,3-Butanediol <=> (S)-Acetoin. meso-2,3-Butanediol + NAD+ <=> (S)-Acetoin + NADH + H+ (R10504, EC 1.1.1.-). Catalysed by (R,R)-butanediol dehydrogenase / meso-butanediol dehydrogenase / diacetyl reductase: CBO2217.

[Compounds on the reference map, across all species]
Pyruvate; Acetyl-CoA; L-Glutamate; 2-Oxoglutarate; Succinate; Succinyl-CoA; Fumarate; Methanol; Butanoyl-CoA; Acetoacetate; Acetone; Succinate semialdehyde; Butanoic acid; Acetoacetyl-CoA; 4-Aminobutanoate; (S)-3-Hydroxy-3-methylglutaryl-CoA; (R)-Malate; Diacetyl; (R)-Acetoin; Crotonoyl-CoA; 4-Hydroxybutanoic acid; (R)-3-Hydroxybutanoate; (S)-3-Hydroxybutanoyl-CoA; Maleic acid; Butanal; (S)-Acetoin; Propan-2-ol; Vinylacetyl-CoA; Glutaconyl-1-CoA; Butanoylphosphate; 2-Hydroxyglutarate; (R,R)-Butane-2,3-diol; (S,S)-Butane-2,3-diol; 2-Hydroxyglutaryl-CoA; (R)-3-Hydroxybutanoyl-CoA; (R)-3-((R)-3-Hydroxybutanoyloxy)butanoate; (S)-2-Acetolactate; 1-Butanol; Poly-beta-hydroxybutyrate; 3-Butynoate; 3-Butyn-1-al; 3-Butyn-1-ol; 4-Hydroxybutyryl-CoA; Methyl acetate; meso-2,3-Butanediol; Propane; Butane

[Related pathways]
  Glycolysis / Gluconeogenesis; Citrate cycle (TCA cycle); Alanine, aspartate and glutamate metabolism; Arginine and proline metabolism; Pyruvate metabolism; Vitamin B6 metabolism
